Histidine metabolism in Staphylococcus aureus M0493
Subsystem of AGORA2 Staphylococcus aureus M0493, a genome-scale metabolic model of Staphylococcus aureus M0493, version 2.01. It holds 17 reactions and 16 genes.

1. ATP phosphoribosyltransferase (ATPPRT), EC 2.4.2.17
   ATP + 5-Phospho-alpha-D-ribose 1-diphosphate → Diphosphate + 1-(5-Phosphoribosyl)-ATP  (cytosol)
   Genes: 1224933.3.806_2.peg
   MetaNetX MNXR68424

2. phosphoribosyl-ATP pyrophosphatase (PRATPP), EC 3.6.1.31
   H2O + 1-(5-Phosphoribosyl)-ATP → H+ + Diphosphate + 1-(5-Phosphoribosyl)-AMP  (cytosol)
   Genes: 1224933.3.798_5_4.peg
   MetaNetX MNXR4426

3. phosphoribosyl-AMP cyclohydrolase (PRAMPC), EC 3.5.4.19
   H2O + 1-(5-Phosphoribosyl)-AMP → 1-(5-Phosphoribosyl)-5-[(5-phosphoribosylamino)methylideneamino]imidazole-4-carboxamide  (cytosol)
   Genes: 1224933.3.798_5_4.peg
   MetaNetX MNXR4424

4. 1-(5-phosphoribosyl)-5-[(5-phosphoribosylamino)methylideneamino)imidazole-4-carboxamide isomerase (PRMICI), EC 5.3.1.16
   1-(5-Phosphoribosyl)-5-[(5-phosphoribosylamino)methylideneamino]imidazole-4-carboxamide ⇌ 5-[(5-phospho-1-deoxyribulos-1-ylamino)methylideneamino]-1-(5-phosphoribosyl)imidazole-4-carboxamide  (cytosol)
   Genes: 1224933.3.800_6.peg
   MetaNetX MNXR4439

5. Imidazole-glycerol-3-phosphate synthase (IG3PS), EC 2.4.2.-
   L-glutamine + 5-[(5-phospho-1-deoxyribulos-1-ylamino)methylideneamino]-1-(5-phosphoribosyl)imidazole-4-carboxamide → 5-Amino-1-(5-Phospho-D-ribosyl)imidazole-4-carboxamide + D-erythro-1-(Imidazol-4-yl)glycerol 3-phosphate + L-glutamate + H+  (cytosol)
   Genes: 1224933.3.801_7.peg
   MetaNetX MNXR31741

6. imidazoleglycerol-phosphate dehydratase (IGPDH), EC 4.2.1.19
   D-erythro-1-(Imidazol-4-yl)glycerol 3-phosphate → H2O + 3-(Imidazol-4-yl)-2-oxopropyl phosphate  (cytosol)
   Genes: 1224933.3.802_8.peg
   MetaNetX MNXR3090

7. Histidinol-phosphate aminotransferase (EC 2.6.1.9) (HSTPTr)
   2-Oxoglutarate + L-Histidinol phosphate ⇌ L-glutamate + 3-(Imidazol-4-yl)-2-oxopropyl phosphate  (cytosol)
   Genes: B966_RS11670 and B966_RS08035
   MetaNetX MNXR31722

8. histidinol-phosphatase (HISTP), EC 3.1.3.15
   H2O + L-Histidinol phosphate → L-Histidinol + phosphate  (cytosol)
   MetaNetX MNXR2969

9. histidinol dehydrogenase (HISTD), EC 1.1.1.23
   H2O + L-Histidinol + 2 NAD+ → 3 H+ + L-histidine + 2 NADH  (cytosol)
   Genes: 1224933.3.804_15.peg
   MetaNetX MNXR2968

10. Histidase (HISD), EC 4.3.1.3
   L-histidine → Ammonium + Urocanate  (cytosol)
   Genes: B966_RS08250
   MetaNetX MNXR83116

11. Urocanase (URCN), EC 4.2.1.49
   H2O + Urocanate → 4-Imidazolone-5-propanoate  (cytosol)
   Genes: B966_RS06325
   KEGG R02914; MetaNetX MNXR105150

12. Imidazolonepropionase (IZPN), EC 3.5.2.7
   4-Imidazolone-5-propanoate + H2O → N-Formimidoyl-L-glutamate + H+  (cytosol)
   Genes: B966_RS06320
   Rhea 23663; KEGG R02288; MetaNetX MNXR100896

13. formimidoylglutamase (FGLU), EC 3.5.3.8
   N-Formimidoyl-L-glutamate + H2O + H+ → Formamide + L-glutamate  (cytosol)
   Genes: B966_RS06340
   MetaNetX MNXR33152

14. L-histidinol:NAD+ oxidoreductase (HISTDOX)
   L-Histidinol + NAD+ ⇌ H+ + L-Histidinal + NADH  (cytosol)
   Genes: B966_RS08040
   MetaNetX MNXR58251

15. L-histidinal:NAD+ oxidoreductase (HISTLOX)
   H2O + L-Histidinal + NAD+ → 2 H+ + L-histidine + NADH  (cytosol)
   Genes: B966_RS08040
   MetaNetX MNXR59227

16. Imidazole Acetaldeyde Dehydrogenase (IMACTD), EC 1.2.1.3
   H2O + imidazole-4-acetaldehyde + NAD+ → 2 H+ + imidazol-4-ylacetate + NADH  (cytosol)
   Genes: B966_RS04395 or B966_RS05295
   Rhea 31062; KEGG R04065; MetaNetX MNXR95745

17. iad[c] amidohydrolase (INHINDH), EC 3.5.1.4
   H2O + Indole-3-acetamide → indole-3-acetate + Ammonium  (cytosol)
   Genes: B966_RS04835
   MetaNetX MNXR81679